Purine metabolism in an organism or community that the file does not name
Subsystem of 2a-srb (ModelSEED/ProjectNotebooks), a genome-scale metabolic model of an organism or community that the file does not name. It holds 15 reactions and 1 gene.
The model file names no subsystems; reactions are grouped by the subsystem or pathway that their identifiers have in BiGG, VMH, KEGG or MetaCyc, so a group may be only a fragment of its pathway.

1. rxn04457 (rxn04457_c1)
   5-Hydroxy-2-oxo-4-ureido-2,5-dihydro-1H-imidazole-5-carboxylate -> CO2 + (R)-Allantoin  (cytosol_1)

2. ATP:GMP phosphotransferase_c1 (rxn00239_c1), EC 2.7.4.8
   ATP + H+ + GMP -> ADP + GDP  (cytosol_1)

3. ATP:GDP phosphotransferase_c1 (rxn00237_c1), EC 2.7.4.6
   ATP + GDP -> ADP + GTP  (cytosol_1)

4. dGTP triphosphohydrolase_c1 (rxn01352_c1), EC 3.1.5.1
   Triphosphate + Deoxyguanosine -> H2O + dGTP  (cytosol_1)

5. ATP:AMP phosphotransferase_c1 (rxn00097_c1), EC 2.7.4.3
   ATP + H+ + AMP -> 2 ADP  (cytosol_1)

6. ATP:adenosine 5'-phosphotransferase_c1 (rxn00134_c1), EC 2.7.1.20, 2.7.1.74
   ATP + Adenosine -> ADP + H+ + AMP  (cytosol_1)

7. rxn04457 (rxn04457_c2)
   5-Hydroxy-2-oxo-4-ureido-2,5-dihydro-1H-imidazole-5-carboxylate -> CO2 + (R)-Allantoin  (cytosol_2)

8. ATP diphosphate-lyase (cyclizing; 3',5'-cyclic-AMP-forming)_c2 (rxn00065_c2), EC 4.6.1.1
   ATP -> PPi + H+ + cAMP  (cytosol_2)
   Genes: Ga0401165_682_88_2232_gene

9. ATP:GMP phosphotransferase_c2 (rxn00239_c2), EC 2.7.4.8
   H+ + ATP + GMP -> ADP + GDP  (cytosol_2)

10. dGTP triphosphohydrolase_c2 (rxn01352_c2), EC 3.1.5.1
   Deoxyguanosine + Triphosphate -> H2O + dGTP  (cytosol_2)

11. ATP:adenosine 5'-phosphotransferase_c2 (rxn00134_c2), EC 2.7.1.20, 2.7.1.74
   ATP + Adenosine -> H+ + AMP + ADP  (cytosol_2)

12. ATP:AMP phosphotransferase_c2 (rxn00097_c2), EC 2.7.4.3
   H+ + ATP + AMP -> 2 ADP  (cytosol_2)

13. ATP:GDP phosphotransferase_c2 (rxn00237_c2), EC 2.7.4.6
   ATP + GDP -> ADP + GTP  (cytosol_2)

14. ATP hydrolysis (rxn00062_c1), EC 3.6.1.15, 3.6.1.3, 3.6.1.5
   ATP + H2O -> ADP + Phosphate + H+  (cytosol_1)

15. ATP hydrolysis (rxn00062_c2), EC 3.6.1.15, 3.6.1.3, 3.6.1.5
   H2O + ATP -> Phosphate + H+ + ADP  (cytosol_2)